Andres (Talon-Jost/SynCom): octanoyl-[acyl-carrier protein] biosynthesis (mitochondria, yeast)
Organism: an organism or community that the file does not name
47 reactions and 14 genes.

reaction | equation | compartment | EC | gene rule | PMID
(3R)-3-Hydroxybutanoyl-[acyl-carrier-protein] hydro-lyase | (R)-3-Hydroxybutanoyl-[acyl-carrier protein] → H2O + But-2-enoyl-[acyl-carrier protein] | cytosol | 4.2.1.59, 4.2.1.58, 4.2.1.60, 4.2.1.61 | gnl_DSMZ_unitig_0_quiver_consensus_1337740_1338132 or gnl_DSMZ_unitig_0_quiver_consensus_1908697_1908185 | -
3-hydroxyacyl-[acyl-carrier-protein] dehydratase (n-C4:0) | (R)-3-Hydroxyacyl-[acyl-carrier protein] ⇌ H2O + But-2-enoyl-[acyl-carrier protein] | cytosol | 4.2.1.59, 4.2.1.58, 4.2.1.60, 4.2.1.61 | gnl_DSMZ_unitig_0_quiver_consensus_1337740_1338132 or gnl_DSMZ_unitig_0_quiver_consensus_1908697_1908185 | -
(3R)-3-Hydroxybutanoyl-[acyl-carrier-protein] hydro-lyase | D-3-Hydroxyhexanoyl-[acp] ⇌ H2O + (2E)-Hexenoyl-[acp] | cytosol | 2.3.1.86 | gnl_DSMZ_unitig_0_quiver_consensus_1337740_1338132 or gnl_DSMZ_unitig_0_quiver_consensus_1908697_1908185 or gnl_DSMZ_unitig_0_quiver_consensus_2598392_2596794 or gnl_DSMZ_unitig_0_quiver_consensus_3470051_3471631 or gnl_DSMZ_unitig_0_quiver_consensus_4185976_4184468 or gnl_DSMZ_unitig_0_quiver_consensus_4565180_4563594 or gnl_DSMZ_unitig_0_quiver_consensus_5260070_5258406 or gnl_DSMZ_unitig_0_quiver_consensus_5873916_5872237 or gnl_DSMZ_unitig_0_quiver_consensus_835956_836534 | -
Hexanoyl-[acyl-carrier protein]:oxoacyl- and enoyl-reducing and thioester-hydrolysing) | H+ + NADPH + (2E)-Hexenoyl-[acp] → NADP + Hexanoyl-ACP | cytosol | 2.3.1.86, 2.3.1.85 | gnl_DSMZ_unitig_0_quiver_consensus_2598392_2596794 or gnl_DSMZ_unitig_0_quiver_consensus_3470051_3471631 or gnl_DSMZ_unitig_0_quiver_consensus_4185976_4184468 or gnl_DSMZ_unitig_0_quiver_consensus_4565180_4563594 or gnl_DSMZ_unitig_0_quiver_consensus_5260070_5258406 or gnl_DSMZ_unitig_0_quiver_consensus_5873916_5872237 or gnl_DSMZ_unitig_0_quiver_consensus_835956_836534 | -
hexanoyl-[acyl-carrier protein]:malonyl-[acyl-carrier-protein] C-acyltransferase (decarboxylating) | H+ + Hexanoyl-ACP + Malonyl-acyl-carrierprotein- → CO2 + 3-oxooctanoyl-acp + ACP | cytosol | 2.3.1.86 | gnl_DSMZ_unitig_0_quiver_consensus_1908170_1906956 or gnl_DSMZ_unitig_0_quiver_consensus_1968596_1969837 or gnl_DSMZ_unitig_0_quiver_consensus_2598392_2596794 or gnl_DSMZ_unitig_0_quiver_consensus_3470051_3471631 or gnl_DSMZ_unitig_0_quiver_consensus_3985814_3987070 or gnl_DSMZ_unitig_0_quiver_consensus_4185976_4184468 or gnl_DSMZ_unitig_0_quiver_consensus_4565180_4563594 or gnl_DSMZ_unitig_0_quiver_consensus_5260070_5258406 or gnl_DSMZ_unitig_0_quiver_consensus_545906_544686 or gnl_DSMZ_unitig_0_quiver_consensus_5873916_5872237 or gnl_DSMZ_unitig_0_quiver_consensus_835956_836534 | -
(3R)-3-Hydroxyoctanoyl-[acyl-carrier-protein]:NADP+ oxidoreductase | NADP + (R)-3-Hydroxyoctanoyl-[acyl-carrier protein] ⇌ H+ + NADPH + 3-oxooctanoyl-acp | cytosol | 2.3.1.86 | gnl_DSMZ_unitig_0_quiver_consensus_1967312_1968049 or gnl_DSMZ_unitig_0_quiver_consensus_2598392_2596794 or gnl_DSMZ_unitig_0_quiver_consensus_3470051_3471631 or gnl_DSMZ_unitig_0_quiver_consensus_4185976_4184468 or gnl_DSMZ_unitig_0_quiver_consensus_4565180_4563594 or gnl_DSMZ_unitig_0_quiver_consensus_5260070_5258406 or gnl_DSMZ_unitig_0_quiver_consensus_5873916_5872237 or gnl_DSMZ_unitig_0_quiver_consensus_835956_836534 | -
(3R)-3-Hydroxypalmitoyl-[acyl-carrier-protein] hydro-lyase | R-3-hydroxypalmitoyl-acyl-carrierprotein- ⇌ H2O + (2E)-Hexadecenoyl-[acp] | cytosol | 2.3.1.86 | gnl_DSMZ_unitig_0_quiver_consensus_1337740_1338132 or gnl_DSMZ_unitig_0_quiver_consensus_1908697_1908185 or gnl_DSMZ_unitig_0_quiver_consensus_2598392_2596794 or gnl_DSMZ_unitig_0_quiver_consensus_3470051_3471631 or gnl_DSMZ_unitig_0_quiver_consensus_4185976_4184468 or gnl_DSMZ_unitig_0_quiver_consensus_4565180_4563594 or gnl_DSMZ_unitig_0_quiver_consensus_5260070_5258406 or gnl_DSMZ_unitig_0_quiver_consensus_5873916_5872237 or gnl_DSMZ_unitig_0_quiver_consensus_835956_836534 | -
trans hexadecenoyl-[acp] reductase (NADPH, B-specific) | H+ + NADPH + (2E)-Hexadecenoyl-[acp] ⇌ NADP + Palmitoyl-ACP | cytosol | 1.3.1.10, 1.3.1.104, 1.3.1.39 | - | -
3-oxoacyl-[acyl-carrier-protein] synthase (n-C18:0) | H+ + Malonyl-acyl-carrierprotein- + Palmitoyl-ACP → CO2 + ACP + 3-Oxooctadecanoyl-[acyl-carrier protein] | cytosol | 2.3.1.179, 2.3.1.41 | gnl_DSMZ_unitig_0_quiver_consensus_1908170_1906956 or gnl_DSMZ_unitig_0_quiver_consensus_1968596_1969837 or gnl_DSMZ_unitig_0_quiver_consensus_3985814_3987070 or gnl_DSMZ_unitig_0_quiver_consensus_545906_544686 | -
3-oxoacyl-[acyl-carrier-protein] reductase (n-C18:0) | H+ + NADPH + 3-Oxooctadecanoyl-[acyl-carrier protein] ⇌ NADP + R-3-Hydroxyoctadecanoyl-acyl-carrierprotein- | cytosol | 1.1.1.100 | gnl_DSMZ_unitig_0_quiver_consensus_1967312_1968049 | -
3-hydroxyacyl-[acyl-carrier-protein] dehydratase (n-C18:0) | R-3-Hydroxyoctadecanoyl-acyl-carrierprotein- → H2O + trans-octadec-2-enoyl-[acyl-carrier protein] | cytosol | 4.2.1.59, 4.2.1.58, 4.2.1.60, 4.2.1.61 | gnl_DSMZ_unitig_0_quiver_consensus_1337740_1338132 or gnl_DSMZ_unitig_0_quiver_consensus_1908697_1908185 | -
(3R)-3-Hydroxybutanoyl-[acyl-carrier-protein] hydro-lyase | (R)-3-Hydroxyoctanoyl-[acyl-carrier protein] → H2O + (2E)-Octenoyl-[acp] | cytosol | 2.3.1.86 | gnl_DSMZ_unitig_0_quiver_consensus_1337740_1338132 or gnl_DSMZ_unitig_0_quiver_consensus_1908697_1908185 or gnl_DSMZ_unitig_0_quiver_consensus_2598392_2596794 or gnl_DSMZ_unitig_0_quiver_consensus_3470051_3471631 or gnl_DSMZ_unitig_0_quiver_consensus_4185976_4184468 or gnl_DSMZ_unitig_0_quiver_consensus_4565180_4563594 or gnl_DSMZ_unitig_0_quiver_consensus_5260070_5258406 or gnl_DSMZ_unitig_0_quiver_consensus_5873916_5872237 or gnl_DSMZ_unitig_0_quiver_consensus_835956_836534 | -
Octanoyl-[acyl-carrier protein]:malonyl-CoA C-acyltransferase(decarboxylating, oxoacyl- and enoyl-reducing and thioester-hydrolysing) | H+ + NADPH + (2E)-Octenoyl-[acp] → NADP + Octanoyl-ACP | cytosol | 2.3.1.86, 2.3.1.85 | gnl_DSMZ_unitig_0_quiver_consensus_2598392_2596794 or gnl_DSMZ_unitig_0_quiver_consensus_3470051_3471631 or gnl_DSMZ_unitig_0_quiver_consensus_4185976_4184468 or gnl_DSMZ_unitig_0_quiver_consensus_4565180_4563594 or gnl_DSMZ_unitig_0_quiver_consensus_5260070_5258406 or gnl_DSMZ_unitig_0_quiver_consensus_5873916_5872237 or gnl_DSMZ_unitig_0_quiver_consensus_835956_836534 | -
Octanoyl-[acyl-carrier protein]:malonyl-[acyl-carrier-protein] C-acyltransferase (decarboxylating) | H+ + Octanoyl-ACP + Malonyl-acyl-carrierprotein- → CO2 + 3-oxodecanoyl-acp + ACP | cytosol | 2.3.1.86 | gnl_DSMZ_unitig_0_quiver_consensus_1908170_1906956 or gnl_DSMZ_unitig_0_quiver_consensus_1968596_1969837 or gnl_DSMZ_unitig_0_quiver_consensus_2598392_2596794 or gnl_DSMZ_unitig_0_quiver_consensus_3470051_3471631 or gnl_DSMZ_unitig_0_quiver_consensus_3985814_3987070 or gnl_DSMZ_unitig_0_quiver_consensus_4185976_4184468 or gnl_DSMZ_unitig_0_quiver_consensus_4565180_4563594 or gnl_DSMZ_unitig_0_quiver_consensus_5260070_5258406 or gnl_DSMZ_unitig_0_quiver_consensus_545906_544686 or gnl_DSMZ_unitig_0_quiver_consensus_5873916_5872237 or gnl_DSMZ_unitig_0_quiver_consensus_835956_836534 | -
(3R)-3-Hydroxydecanoyl-[acyl-carrier-protein]:NADP+ oxidoreductase | H+ + NADPH + 3-oxodecanoyl-acp → NADP + (R)-3-Hydroxydecanoyl-[acyl-carrier protein] | cytosol | 2.3.1.86 | gnl_DSMZ_unitig_0_quiver_consensus_1967312_1968049 or gnl_DSMZ_unitig_0_quiver_consensus_2598392_2596794 or gnl_DSMZ_unitig_0_quiver_consensus_3470051_3471631 or gnl_DSMZ_unitig_0_quiver_consensus_4185976_4184468 or gnl_DSMZ_unitig_0_quiver_consensus_4565180_4563594 or gnl_DSMZ_unitig_0_quiver_consensus_5260070_5258406 or gnl_DSMZ_unitig_0_quiver_consensus_5873916_5872237 or gnl_DSMZ_unitig_0_quiver_consensus_835956_836534 | -
(3R)-3-Hydroxybutanoyl-[acyl-carrier-protein] hydro-lyase | (R)-3-Hydroxydecanoyl-[acyl-carrier protein] ⇌ H2O + (2E)-Decenoyl-[acp] | cytosol | 2.3.1.86 | gnl_DSMZ_unitig_0_quiver_consensus_1337740_1338132 or gnl_DSMZ_unitig_0_quiver_consensus_1908697_1908185 or gnl_DSMZ_unitig_0_quiver_consensus_2598392_2596794 or gnl_DSMZ_unitig_0_quiver_consensus_3470051_3471631 or gnl_DSMZ_unitig_0_quiver_consensus_4185976_4184468 or gnl_DSMZ_unitig_0_quiver_consensus_4565180_4563594 or gnl_DSMZ_unitig_0_quiver_consensus_5260070_5258406 or gnl_DSMZ_unitig_0_quiver_consensus_5873916_5872237 or gnl_DSMZ_unitig_0_quiver_consensus_835956_836534 | -
(3R)-3-Hydroxypalmitoyl-[acyl-carrier-protein] hydro-lyase | HMA ⇌ H2O + (2E)-Tetradecenoyl-[acp] | cytosol | 2.3.1.86 | gnl_DSMZ_unitig_0_quiver_consensus_1337740_1338132 or gnl_DSMZ_unitig_0_quiver_consensus_1908697_1908185 or gnl_DSMZ_unitig_0_quiver_consensus_2598392_2596794 or gnl_DSMZ_unitig_0_quiver_consensus_3470051_3471631 or gnl_DSMZ_unitig_0_quiver_consensus_4185976_4184468 or gnl_DSMZ_unitig_0_quiver_consensus_4565180_4563594 or gnl_DSMZ_unitig_0_quiver_consensus_5260070_5258406 or gnl_DSMZ_unitig_0_quiver_consensus_5873916_5872237 or gnl_DSMZ_unitig_0_quiver_consensus_835956_836534 | -
(3R)-3-Hydroxypalmitoyl-[acyl-carrier-protein]:NADP+ oxidoreductase | NADP + R-3-hydroxypalmitoyl-acyl-carrierprotein- ⇌ H+ + NADPH + 3-oxohexadecanoyl-acp | cytosol | 2.3.1.86 | gnl_DSMZ_unitig_0_quiver_consensus_1967312_1968049 or gnl_DSMZ_unitig_0_quiver_consensus_2598392_2596794 or gnl_DSMZ_unitig_0_quiver_consensus_3470051_3471631 or gnl_DSMZ_unitig_0_quiver_consensus_4185976_4184468 or gnl_DSMZ_unitig_0_quiver_consensus_4565180_4563594 or gnl_DSMZ_unitig_0_quiver_consensus_5260070_5258406 or gnl_DSMZ_unitig_0_quiver_consensus_5873916_5872237 or gnl_DSMZ_unitig_0_quiver_consensus_835956_836534 | -
(3R)-3-Hydroxyhexanoyl-[acyl-carrier-protein]:NADP+ oxidoreductase | NADP + D-3-Hydroxyhexanoyl-[acp] ⇌ H+ + NADPH + 3-Oxohexanoyl-[acp] | cytosol | 2.3.1.86 | gnl_DSMZ_unitig_0_quiver_consensus_1967312_1968049 or gnl_DSMZ_unitig_0_quiver_consensus_2598392_2596794 or gnl_DSMZ_unitig_0_quiver_consensus_3470051_3471631 or gnl_DSMZ_unitig_0_quiver_consensus_4185976_4184468 or gnl_DSMZ_unitig_0_quiver_consensus_4565180_4563594 or gnl_DSMZ_unitig_0_quiver_consensus_5260070_5258406 or gnl_DSMZ_unitig_0_quiver_consensus_5873916_5872237 or gnl_DSMZ_unitig_0_quiver_consensus_835956_836534 | -
(3R)-3-Hydroxybutanoyl-[acyl-carrier protein]:NADP+ oxidoreductase | NADP + (R)-3-Hydroxybutanoyl-[acyl-carrier protein] ⇌ H+ + NADPH + Acetoacetyl-ACP | cytosol | 2.3.1.86 | gnl_DSMZ_unitig_0_quiver_consensus_1967312_1968049 or gnl_DSMZ_unitig_0_quiver_consensus_2598392_2596794 or gnl_DSMZ_unitig_0_quiver_consensus_3470051_3471631 or gnl_DSMZ_unitig_0_quiver_consensus_4185976_4184468 or gnl_DSMZ_unitig_0_quiver_consensus_4565180_4563594 or gnl_DSMZ_unitig_0_quiver_consensus_5260070_5258406 or gnl_DSMZ_unitig_0_quiver_consensus_5873916_5872237 or gnl_DSMZ_unitig_0_quiver_consensus_835956_836534 | -
(3R)-3-Hydroxydodecanoyl-[acyl-carrier-protein]:NADP+ oxidoreductase | NADP + D-3-Hydroxydodecanoyl-[acp] ⇌ H+ + NADPH + 3-oxododecanoyl-acp | cytosol | 2.3.1.86 | gnl_DSMZ_unitig_0_quiver_consensus_1967312_1968049 or gnl_DSMZ_unitig_0_quiver_consensus_2598392_2596794 or gnl_DSMZ_unitig_0_quiver_consensus_3470051_3471631 or gnl_DSMZ_unitig_0_quiver_consensus_4185976_4184468 or gnl_DSMZ_unitig_0_quiver_consensus_4565180_4563594 or gnl_DSMZ_unitig_0_quiver_consensus_5260070_5258406 or gnl_DSMZ_unitig_0_quiver_consensus_5873916_5872237 or gnl_DSMZ_unitig_0_quiver_consensus_835956_836534 | -
(3R)-3-Hydroxytetradecanoyl-[acyl-carrier-protein]:NADP+ oxidoreductase | NADP + HMA ⇌ H+ + NADPH + 3-oxotetradecanoyl-acp | cytosol | 2.3.1.86 | gnl_DSMZ_unitig_0_quiver_consensus_1967312_1968049 or gnl_DSMZ_unitig_0_quiver_consensus_2598392_2596794 or gnl_DSMZ_unitig_0_quiver_consensus_3470051_3471631 or gnl_DSMZ_unitig_0_quiver_consensus_4185976_4184468 or gnl_DSMZ_unitig_0_quiver_consensus_4565180_4563594 or gnl_DSMZ_unitig_0_quiver_consensus_5260070_5258406 or gnl_DSMZ_unitig_0_quiver_consensus_5873916_5872237 or gnl_DSMZ_unitig_0_quiver_consensus_835956_836534 | -
Tetradecanoyl-[acyl-carrier protein]:malonyl-[acyl-carrier-protein] C-acyltransferase (decarboxylating) | H+ + Myristoyl-ACP + Malonyl-acyl-carrierprotein- → CO2 + 3-oxohexadecanoyl-acp + ACP | cytosol | 2.3.1.86 | gnl_DSMZ_unitig_0_quiver_consensus_1908170_1906956 or gnl_DSMZ_unitig_0_quiver_consensus_1968596_1969837 or gnl_DSMZ_unitig_0_quiver_consensus_2598392_2596794 or gnl_DSMZ_unitig_0_quiver_consensus_3470051_3471631 or gnl_DSMZ_unitig_0_quiver_consensus_3985814_3987070 or gnl_DSMZ_unitig_0_quiver_consensus_4185976_4184468 or gnl_DSMZ_unitig_0_quiver_consensus_4565180_4563594 or gnl_DSMZ_unitig_0_quiver_consensus_5260070_5258406 or gnl_DSMZ_unitig_0_quiver_consensus_545906_544686 or gnl_DSMZ_unitig_0_quiver_consensus_5873916_5872237 or gnl_DSMZ_unitig_0_quiver_consensus_835956_836534 | -
butyryl-[acyl-carrier protein]:malonyl-[acyl-carrier-protein] C-acyltransferase (decarboxylating) | H+ + Butyryl-ACP + Malonyl-acyl-carrierprotein- → CO2 + 3-Oxohexanoyl-[acp] + ACP | cytosol | 2.3.1.86 | gnl_DSMZ_unitig_0_quiver_consensus_1908170_1906956 or gnl_DSMZ_unitig_0_quiver_consensus_1968596_1969837 or gnl_DSMZ_unitig_0_quiver_consensus_2598392_2596794 or gnl_DSMZ_unitig_0_quiver_consensus_3470051_3471631 or gnl_DSMZ_unitig_0_quiver_consensus_3985814_3987070 or gnl_DSMZ_unitig_0_quiver_consensus_4185976_4184468 or gnl_DSMZ_unitig_0_quiver_consensus_4565180_4563594 or gnl_DSMZ_unitig_0_quiver_consensus_5260070_5258406 or gnl_DSMZ_unitig_0_quiver_consensus_545906_544686 or gnl_DSMZ_unitig_0_quiver_consensus_5873916_5872237 or gnl_DSMZ_unitig_0_quiver_consensus_835956_836534 | -
Acyl-[acyl-carrier-protein]:malonyl-[acyl-carrier-protein] C-acyltransferase (decarboxylating) | H+ + Malonyl-acyl-carrierprotein- + Acetyl-ACP → CO2 + Acetoacetyl-ACP + ACP | cytosol | 2.3.1.86 | gnl_DSMZ_unitig_0_quiver_consensus_1908170_1906956 or gnl_DSMZ_unitig_0_quiver_consensus_1968596_1969837 or gnl_DSMZ_unitig_0_quiver_consensus_2598392_2596794 or gnl_DSMZ_unitig_0_quiver_consensus_3470051_3471631 or gnl_DSMZ_unitig_0_quiver_consensus_3985814_3987070 or gnl_DSMZ_unitig_0_quiver_consensus_4185976_4184468 or gnl_DSMZ_unitig_0_quiver_consensus_4565180_4563594 or gnl_DSMZ_unitig_0_quiver_consensus_5260070_5258406 or gnl_DSMZ_unitig_0_quiver_consensus_545906_544686 or gnl_DSMZ_unitig_0_quiver_consensus_5873916_5872237 or gnl_DSMZ_unitig_0_quiver_consensus_835956_836534 | -
Decanoyl-[acyl-carrier protein]:malonyl-[acyl-carrier-protein] C-acyltransferase (decarboxylating) | H+ + Decanoyl-ACP + Malonyl-acyl-carrierprotein- → CO2 + 3-oxododecanoyl-acp + ACP | cytosol | 2.3.1.86 | gnl_DSMZ_unitig_0_quiver_consensus_1908170_1906956 or gnl_DSMZ_unitig_0_quiver_consensus_1968596_1969837 or gnl_DSMZ_unitig_0_quiver_consensus_2598392_2596794 or gnl_DSMZ_unitig_0_quiver_consensus_3470051_3471631 or gnl_DSMZ_unitig_0_quiver_consensus_3985814_3987070 or gnl_DSMZ_unitig_0_quiver_consensus_4185976_4184468 or gnl_DSMZ_unitig_0_quiver_consensus_4565180_4563594 or gnl_DSMZ_unitig_0_quiver_consensus_5260070_5258406 or gnl_DSMZ_unitig_0_quiver_consensus_545906_544686 or gnl_DSMZ_unitig_0_quiver_consensus_5873916_5872237 or gnl_DSMZ_unitig_0_quiver_consensus_835956_836534 | -
Dodecanoyl-[acyl-carrier protein]: malonyl-CoA C-acyltransferase(decarboxylating, oxoacyl- and enoyl-reducing and thioester-hydrolysing) | H+ + NADPH + (2E)-Dodecenoyl-[acp] → NADP + Dodecanoyl-ACP | cytosol | 2.3.1.86, 2.3.1.85 | gnl_DSMZ_unitig_0_quiver_consensus_2598392_2596794 or gnl_DSMZ_unitig_0_quiver_consensus_3470051_3471631 or gnl_DSMZ_unitig_0_quiver_consensus_4185976_4184468 or gnl_DSMZ_unitig_0_quiver_consensus_4565180_4563594 or gnl_DSMZ_unitig_0_quiver_consensus_5260070_5258406 or gnl_DSMZ_unitig_0_quiver_consensus_5873916_5872237 or gnl_DSMZ_unitig_0_quiver_consensus_835956_836534 | -
dodecanoyl-[acyl-carrier-protein]:malonyl-[acyl-carrier-protein] C-acyltransferase (decarboxylating) | H+ + Dodecanoyl-ACP + Malonyl-acyl-carrierprotein- → CO2 + 3-oxotetradecanoyl-acp + ACP | cytosol | 2.3.1.86 | gnl_DSMZ_unitig_0_quiver_consensus_1908170_1906956 or gnl_DSMZ_unitig_0_quiver_consensus_1968596_1969837 or gnl_DSMZ_unitig_0_quiver_consensus_2598392_2596794 or gnl_DSMZ_unitig_0_quiver_consensus_3470051_3471631 or gnl_DSMZ_unitig_0_quiver_consensus_3985814_3987070 or gnl_DSMZ_unitig_0_quiver_consensus_4185976_4184468 or gnl_DSMZ_unitig_0_quiver_consensus_4565180_4563594 or gnl_DSMZ_unitig_0_quiver_consensus_5260070_5258406 or gnl_DSMZ_unitig_0_quiver_consensus_545906_544686 or gnl_DSMZ_unitig_0_quiver_consensus_5873916_5872237 or gnl_DSMZ_unitig_0_quiver_consensus_835956_836534 | -
Acyl-[acyl-carrier protein]:NADP+ oxidoreductase (A-specific) | H+ + NADPH + trans-2,3-Dehydroacyl-[acyl-carrier protein] → NADP + Acyl-[acyl-carrier protein] | cytosol | 1.3.1.10, 1.3.1.104, 1.3.1.39 | - | -
(3R)-3-Hydroxypalmitoyl-[acyl-carrier protein] hydro-lyase | R-3-hydroxypalmitoyl-acyl-carrierprotein- ⇌ H2O + 2-Hexadecenoyl-[acyl-carrier protein] | cytosol | 4.2.1.59, 4.2.1.58, 4.2.1.60, 4.2.1.61 | gnl_DSMZ_unitig_0_quiver_consensus_1337740_1338132 or gnl_DSMZ_unitig_0_quiver_consensus_1908697_1908185 | -
3-oxoacyl-[acyl-carrier-protein] synthase (n-C12:1) | H+ + Malonyl-acyl-carrierprotein- + cis-dec-3-enoyl-[acyl-carrier protein] → CO2 + ACP + 3-oxo-cis-dodec-5-enoyl-[acyl-carrier protein] | cytosol | 2.3.1.179, 2.3.1.41 | gnl_DSMZ_unitig_0_quiver_consensus_1908170_1906956 or gnl_DSMZ_unitig_0_quiver_consensus_1968596_1969837 or gnl_DSMZ_unitig_0_quiver_consensus_3985814_3987070 or gnl_DSMZ_unitig_0_quiver_consensus_545906_544686 | -
3-oxoacyl-[acyl-carrier-protein] reductase (n-C12:1) | H+ + NADPH + 3-oxo-cis-dodec-5-enoyl-[acyl-carrier protein] ⇌ NADP + (R)-3-hydroxy-cis-dodec-5-enoyl-[acyl-carrier protein] | cytosol | 1.1.1.100 | gnl_DSMZ_unitig_0_quiver_consensus_1967312_1968049 | -
3-hydroxyacyl-[acyl-carrier-protein] dehydratase (n-C12:1) | (R)-3-hydroxy-cis-dodec-5-enoyl-[acyl-carrier protein] → H2O + trans-3-cis-5-dodecenoyl-[acyl-carrier protein] | cytosol | 4.2.1.59, 4.2.1.58, 4.2.1.60, 4.2.1.61 | gnl_DSMZ_unitig_0_quiver_consensus_1337740_1338132 or gnl_DSMZ_unitig_0_quiver_consensus_1908697_1908185 | -
3-oxoacyl-[acyl-carrier-protein] synthase (n-C14:1) | H+ + Malonyl-acyl-carrierprotein- + cis-dodec-5-enoyl-[acyl-carrier protein] → CO2 + ACP + 3-oxo-cis-myristol-7-eoyl-[acyl-carrier protein] | cytosol | 2.3.1.179, 2.3.1.41 | gnl_DSMZ_unitig_0_quiver_consensus_1908170_1906956 or gnl_DSMZ_unitig_0_quiver_consensus_1968596_1969837 or gnl_DSMZ_unitig_0_quiver_consensus_3985814_3987070 or gnl_DSMZ_unitig_0_quiver_consensus_545906_544686 | -
3-oxoacyl-[acyl-carrier-protein] reductase (n-C14:1) | H+ + NADPH + 3-oxo-cis-myristol-7-eoyl-[acyl-carrier protein] ⇌ NADP + (R)-3-hydroxy-cis-myristol-7-eoyl-[acyl-carrier protein] | cytosol | 1.1.1.100 | gnl_DSMZ_unitig_0_quiver_consensus_1967312_1968049 | -
3-hydroxyacyl-[acyl-carrier-protein] dehydratase (n-C14:1) | (R)-3-hydroxy-cis-myristol-7-eoyl-[acyl-carrier protein] → H2O + trans-3-cis-7-myristoleoyl-[acyl-carrier protein] | cytosol | 4.2.1.59, 4.2.1.58, 4.2.1.60, 4.2.1.61 | gnl_DSMZ_unitig_0_quiver_consensus_1337740_1338132 or gnl_DSMZ_unitig_0_quiver_consensus_1908697_1908185 | -
3-oxoacyl-[acyl-carrier-protein] synthase (n-C16:1) | H+ + Malonyl-acyl-carrierprotein- + Tetradecenoyl-ACP → CO2 + ACP + 3-oxo-cis-palm-9-eoyl-[acyl-carrier protein] | cytosol | 2.3.1.179, 2.3.1.41 | gnl_DSMZ_unitig_0_quiver_consensus_1908170_1906956 or gnl_DSMZ_unitig_0_quiver_consensus_1968596_1969837 or gnl_DSMZ_unitig_0_quiver_consensus_3985814_3987070 or gnl_DSMZ_unitig_0_quiver_consensus_545906_544686 | -
3-oxoacyl-[acyl-carrier-protein] reductase (n-C16:1) | H+ + NADPH + 3-oxo-cis-palm-9-eoyl-[acyl-carrier protein] ⇌ NADP + (R)-3-hydroxy-cis-palm-9-eoyl-[acyl-carrier protein] | cytosol | 1.1.1.100 | gnl_DSMZ_unitig_0_quiver_consensus_1967312_1968049 | -
3-hydroxyacyl-[acyl-carrier-protein] dehydratase (n-C16:1) | (R)-3-hydroxy-cis-palm-9-eoyl-[acyl-carrier protein] → H2O + trans-3-cis-9-palmitoleoyl-[acyl-carrier protein] | cytosol | 4.2.1.59, 4.2.1.58, 4.2.1.60, 4.2.1.61 | gnl_DSMZ_unitig_0_quiver_consensus_1337740_1338132 or gnl_DSMZ_unitig_0_quiver_consensus_1908697_1908185 | -
3-oxoacyl-[acyl-carrier-protein] synthase (n-C18:1) | H+ + Malonyl-acyl-carrierprotein- + Hexadecenoyl-ACP → CO2 + ACP + 3-oxo-cis-vacc-11-enoyl-[acyl-carrier protein] | cytosol | 2.3.1.179, 2.3.1.41 | gnl_DSMZ_unitig_0_quiver_consensus_1908170_1906956 or gnl_DSMZ_unitig_0_quiver_consensus_1968596_1969837 or gnl_DSMZ_unitig_0_quiver_consensus_3985814_3987070 or gnl_DSMZ_unitig_0_quiver_consensus_545906_544686 | -
3-oxoacyl-[acyl-carrier-protein] reductase (n-C18:1) | H+ + NADPH + 3-oxo-cis-vacc-11-enoyl-[acyl-carrier protein] ⇌ NADP + (R)-3-hydroxy-cis-vacc-11-enoyl-[acyl-carrier protein] | cytosol | 1.1.1.100 | gnl_DSMZ_unitig_0_quiver_consensus_1967312_1968049 | -
3-hydroxyacyl-[acyl-carrier-protein] dehydratase (n-C18:1) | (R)-3-hydroxy-cis-vacc-11-enoyl-[acyl-carrier protein] → H2O + trans-3-cis-11-vacceoyl-[acyl-carrier protein] | cytosol | 4.2.1.59, 4.2.1.58, 4.2.1.60, 4.2.1.61 | gnl_DSMZ_unitig_0_quiver_consensus_1337740_1338132 or gnl_DSMZ_unitig_0_quiver_consensus_1908697_1908185 | -
b-ketoacyl synthetase (Iso-C14:0) | 12 H+ + 8 NADPH + 4 Malonyl-acyl-carrierprotein- + Iso-C6:0 ACP → 4 H2O + 4 CO2 + 8 NADP + 4 ACP + Iso-C14:0 ACP | cytosol | 2.3.1.179, 2.3.1.41 | gnl_DSMZ_unitig_0_quiver_consensus_1908170_1906956 or gnl_DSMZ_unitig_0_quiver_consensus_1968596_1969837 or gnl_DSMZ_unitig_0_quiver_consensus_3985814_3987070 or gnl_DSMZ_unitig_0_quiver_consensus_545906_544686 | -
b-ketoacyl synthetase (Iso-C15:0) | 12 H+ + 8 NADPH + 4 Malonyl-acyl-carrierprotein- + Iso-C7:0 ACP → 4 H2O + 4 CO2 + 8 NADP + 4 ACP + iso-C15:0 ACP | cytosol | 2.3.1.179, 2.3.1.41 | gnl_DSMZ_unitig_0_quiver_consensus_1908170_1906956 or gnl_DSMZ_unitig_0_quiver_consensus_1968596_1969837 or gnl_DSMZ_unitig_0_quiver_consensus_3985814_3987070 or gnl_DSMZ_unitig_0_quiver_consensus_545906_544686 | -
b-ketoacyl synthetase (C15:0) | 15 H+ + 10 NADPH + 5 Malonyl-acyl-carrierprotein- + Fatty Acid (n-C5:0 ACP) → 5 H2O + 5 CO2 + 10 NADP + 5 ACP + pentadecanoyl-ACP (n-C15:0ACP) | cytosol | 2.3.1.179, 2.3.1.41 | gnl_DSMZ_unitig_0_quiver_consensus_1908170_1906956 or gnl_DSMZ_unitig_0_quiver_consensus_1968596_1969837 or gnl_DSMZ_unitig_0_quiver_consensus_3985814_3987070 or gnl_DSMZ_unitig_0_quiver_consensus_545906_544686 | -
b-ketoacyl synthetase (Iso-C16:0) | 15 H+ + 10 NADPH + 5 Malonyl-acyl-carrierprotein- + Iso-C6:0 ACP → 5 H2O + 5 CO2 + 10 NADP + 5 ACP + Iso-C16:0 ACP | cytosol | 2.3.1.179, 2.3.1.41 | gnl_DSMZ_unitig_0_quiver_consensus_1908170_1906956 or gnl_DSMZ_unitig_0_quiver_consensus_1968596_1969837 or gnl_DSMZ_unitig_0_quiver_consensus_3985814_3987070 or gnl_DSMZ_unitig_0_quiver_consensus_545906_544686 | -
b-ketoacyl synthetase (C17:0) | 18 H+ + 12 NADPH + 6 Malonyl-acyl-carrierprotein- + Fatty Acid (n-C5:0 ACP) → 6 H2O + 6 CO2 + 12 NADP + 6 ACP + heptadecanoyl-ACP (n-C17:0ACP) | cytosol | 2.3.1.179, 2.3.1.41 | gnl_DSMZ_unitig_0_quiver_consensus_1908170_1906956 or gnl_DSMZ_unitig_0_quiver_consensus_1968596_1969837 or gnl_DSMZ_unitig_0_quiver_consensus_3985814_3987070 or gnl_DSMZ_unitig_0_quiver_consensus_545906_544686 | -